Cardiolipin Biosynthesis CL(12:0/16:0/16:1(11Z)/24:1(9Z)) (SMP0006388, PW007186)

Organism: Saccharomyces cerevisiae
Category: Metabolic

Summary:
The biosynthesis of cardiolipin (CL) begins in the endoplasmic reticulum. Glycerone phosphate interacts with an NADPH resulting in the release of NADP and glycerol 3-phosphate. Glycerol 3-phosphate reacts with glycerol-3-phosphate O-acyltransferase resulting in the release of 1-acyl-sn-glycerol 3-phosphate (lysophosphatidic acid or LysoPA). The resulting compound reacts with an acyl-CoA via lysophosphatidate acyltransferase, resulting in the release of a phosphatidic acid (PA or 1,2-diacyl-sn-glycerol 3-phosphate). Phosphatidic acid is transported to the mitochondrial outer membrane. Once in, it gets transported into the mitochondrial inner membrane. The phosphatidic acid reacts with cytidine triphosphate through a phosphatidate cytidyltransferase resulting in the release of a CDP-diacylglycerol (CDP-DG). The resulting compound reacts with a glycerol 3-phosphate through a CDP-diacylglycerol-glycerol-3-phosphate 3-phosphatidyltransferase resulting in the release of cytidine monophosphate and phosphatidylglycerophosphate (PGP). PGP reacts with phosphatidylglycerophosphatase GEP4 resulting in the release of phosphatidylglycerol (PG). PG reacts with a CDP-DG through a cardiolipin synthase resulting in the release of CL and cytidine monophosphate. Cardiolipin remodelling begins with the removal of an acyl chain to form 1-monolysocardiolipin (1-MLCL) via the lipase Cld1p. This is followed by the enzyme Taz1p transferring an acyl chain from a phospholipid (e.g. phosphatidylcholine) to reform cardiolipin.

Proteins:
Glycerol-3-phosphate O-acyltransferase 2 (GPT2, P36148); Glycerol-3-phosphate O-acyltransferase 1 (SCT1, P32784); acyl-CoA:lyso-phospholipid acyltransferase (ALE1, Q08548); Probable 1-acyl-sn-glycerol-3-phosphate acyltransferase (SLC1, P33333); Lipase 4 (TGL4, P36165); Lysophosphatidic acid:oleoyl-CoA acyltransferase 1 (LOA1, Q06508); Lipase 5 (TGL5, Q12043); CDP-diacylglycerol--glycerol-3-phosphate 3-phosphatidyltransferase (PGS1, P25578); Phosphatidate cytidylyltransferase, mitochondrial (TAM41, P53230); Phosphatidylglycerophosphatase GEP4, mitochondrial (GEP4, P38812); Protein UPS1, mitochondrial (UPS1, Q05776); Mitochondrial distribution and morphology protein 34 (MDM34, P53083); Phosphatidate cytidylyltransferase (CDS1, P38221); Mitochondrial distribution and morphology protein 35 (MDM35, O60200); Maintenance of mitochondrial morphology protein 1 (MMM1, P41800); Mitochondrial distribution and morphology protein 10 (MDM10, P18409); Mitochondrial distribution and morphology protein 12 (MDM12, Q92328); Cardiolipin synthase (CMP-forming) (CRD1, Q07560); lipase Cldp1 (CENPK1137D_3078, N1P9W4); transacylase Taz1p (CENPK1137D_1833, N1NWI7)

Metabolites:
(2E)-Hexadecenoyl-CoA; 1-MLCL(0:0/16:0/16:0/16:0); 1-palmitoylglycerol 3-phosphate; 2-MLCL(16:0/16:0/16:0/0:0); CDP-DG(12:0/16:0); CDP-DG(16:1(11Z)/24:1(9Z)); CL(12:0/16:0/16:1(11Z)/24:1(9Z)); Coenzyme A; Cytidine monophosphate; Cytidine triphosphate; Glycerol 3-phosphate; Glycerone phosphate; Hydrogen Ion; NADP; NADPH; PA(12:0/16:0); PG(16:0/16:0); PGP(16:0/16:0); Palmityl-CoA; Phosphate; Pyrophosphate; Water

Steps:
1. Hydrogen Ion + Glycerone phosphate + NADPH => NADP + Glycerol 3-phosphate
2. (2E)-Hexadecenoyl-CoA + Glycerol 3-phosphate => Coenzyme A + 1-palmitoylglycerol 3-phosphate; catalyst: Glycerol-3-phosphate O-acyltransferase (GPT2, SCT1)
3. Palmityl-CoA + 1-palmitoylglycerol 3-phosphate => Coenzyme A + PA(12:0/16:0); catalyst: oleoyl-CoA: lysophosphatidate acyltransferase (LOA1, ALE1, TGL4, SLC1, TGL5)
4. Transport: PA(12:0/16:0) [Mitochondrial Outer Membrane] => PA(12:0/16:0) [Inner Membrane]; transporter: Ups1/Mdm35p heterodimer (UPS1, MDM35)
5. Transport: PA(12:0/16:0) [Endoplasmic Reticulum] => PA(12:0/16:0) [Mitochondrial Outer Membrane]; transporter: ERMES COMPLEX (MMM1, MDM12, MDM10, MDM34)
6. PA(12:0/16:0) + Cytidine triphosphate + Hydrogen Ion => CDP-DG(12:0/16:0) + Pyrophosphate; catalyst: Phosphatidate cytidylyltransferase (CDS1, TAM41); EC 2.7.7.41
7. CDP-DG(12:0/16:0) + Glycerol 3-phosphate => Cytidine monophosphate + PGP(16:0/16:0) + Hydrogen Ion; catalyst: CDP-diacylglycerol--glycerol-3-phosphate 3-phosphatidyltransferase (PGS1); EC 2.7.8.5
8. Water + PGP(16:0/16:0) => PG(16:0/16:0) + Phosphate; catalyst: Phosphatidylglycerophosphatase GEP4, mitochondrial (GEP4); EC 3.1.3.27
9. PG(16:0/16:0) + CDP-DG(16:1(11Z)/24:1(9Z)) => Cytidine monophosphate + CL(12:0/16:0/16:1(11Z)/24:1(9Z)) + Hydrogen Ion; catalyst: Cardiolipin synthase (CMP-forming) (CRD1); EC 2.7.8.41
10. CL(12:0/16:0/16:1(11Z)/24:1(9Z)) => CL(12:0/16:0/16:1(11Z)/24:1(9Z)) (the change is not specified)
11. CL(12:0/16:0/16:1(11Z)/24:1(9Z)) => 1-MLCL(0:0/16:0/16:0/16:0); catalyst: lipase Cldp1 (CENPK1137D_3078)
12. 1-MLCL(0:0/16:0/16:0/16:0) => 2-MLCL(16:0/16:0/16:0/0:0)
13. 2-MLCL(16:0/16:0/16:0/0:0) => 2-MLCL(16:0/16:0/16:0/0:0) (the change is not specified)
14. 2-MLCL(16:0/16:0/16:0/0:0) => CL(12:0/16:0/16:1(11Z)/24:1(9Z)); catalyst: transacylase Taz1p (CENPK1137D_1833)